UNASSIGNED in an organism or community that the file does not name
Subsystem of reduced_model_S26 (LewisLabUCSD/iCHO3K), a genome-scale metabolic model of an organism or community that the file does not name. It holds 115 reactions and 532 genes.

- H+ + thiosulfate + hydrogen cyanide <=> sulfurous acid + thiocyanate in the mitochondrion. thiosulfate cyanide transsulfurase, encoded by Tst.
- thiosulfate + hydrogen cyanide <=> H+ + sulfite + thiocyanate in the mitochondrion. Cyanide sulfurtransferase, mitochondrial (EC 2.8.1.1), encoded by Tst.
- H+ + oxalatosuccinate(3-) <=> 2-oxoglutarate + co2 in the cytosol. oxalosuccinate carboxy-lyase (EC 1.1.1.42), encoded by Idh1 or LOC100761102.
- pyruvate + H+ + lipoamide c8h15nos2 => co2 + s-acetyldihydrolipoamide in the mitochondrion. Pyruvate dehydrogenase (lipoamide) (EC 1.2.4.1), encoded by Pdhx and (Pdha1 or LOC100772790) and Pdhb.
- CoA + s-acetyldihydrolipoamide => acetyl-coa + dihydrolipoamide c8h17nos2 in the mitochondrion. Pyruvate dehydrogenase (dihydrolipoamide acetyltransferase) (EC 2.3.1.12, 2.3.1.168), encoded by Dlat.
- succinyl-coa + dihydrolipoamide c8h17nos2 <=> CoA + s-succinyldihydrolipoamide in the mitochondrion. Oxoglutarate dehydrogenase (dihydrolipoamide S-succinyltransferase) (EC 2.3.1.61), encoded by Dlst.
- lipoamide c8h15nos2 + 3-carboxy-1-hydroxypropyl-thpp <=> thiamine diphosphate + s-succinyldihydrolipoamide in the mitochondrion. 2-oxoglutarate dehydrogenase E1 component (EC 1.2.4.2), encoded by Ogdh or Ogdhl or Dhtkd1.
- H+ + 2-oxoglutarate + thiamine diphosphate => co2 + 3-carboxy-1-hydroxypropyl-thpp in the mitochondrion. 2-oxoglutarate dehydrogenase E1 component (EC 1.2.4.2), encoded by Ogdh or Ogdhl or Dhtkd1.
- NAD+ + isocitrate <=> H+ + NADH + oxalatosuccinate(3-) in the mitochondrion. isocitrate dehydrogenase (NAD), encoded by Idh3a and Idh3b and Idh3g.
- H+ + oxalatosuccinate(3-) <=> 2-oxoglutarate + co2 in the mitochondrion. oxalosuccinate carboxy-lyase (mitochondrial) (EC 1.1.1.42), encoded by Idh2 or LOC100764431.
- H+ + 2-oxoglutarate + lipoamide c8h15nos2 => co2 + s-succinyldihydrolipoamide in the mitochondrion. 2-oxoglutarate:[dihydrolipoyllysine-residue succinyltransferase]-lipoyllysine 2-oxidoreductase (decarboxylating, acceptor-succinylating) EC:1.2.4.2, encoded by Ogdh.
- NADP+ + isocitrate <=> H+ + NADPH + oxalatosuccinate(3-) in the mitochondrion. Isocitrate:NADP+ oxidoreductase (decarboxylating) Citrate cycle (TCA cycle) EC:1.1.1.42, encoded by Idh1 or Idh2.
- citrate => oxaloacetate + acetate in the mitochondrion. Citrate oxaloacetate-lyase ((pro-3S)-CH2COO- -->acetate) Citrate cycle (TCA cycle) EC:4.1.3.6, encoded by Clybl.
- NADP+ + glycerol => H+ + NADPH + d-glyceraldehyde in the mitochondrion. Glyceraldehyde oxidoreductase (NADP), mitochondrial (EC 1.1.1.2, 1.1.1.21, 1.1.1.372), encoded by Akr1a1 or Akr1b1.
- h2o + NAD+ + d-glyceraldehyde => 2 H+ + NADH + d-glycerate in the mitochondrion. Alcohol dehydrogenase (glycerol), mitochondria (EC 1.2.1.3), encoded by LOC100757658 or Aldh2 or Aldh1b1 or Aldh9a1 or Aldh7a1.
- atp c10h12n5o13p3 + d-glycerate => H+ + adp c10h12n5o10p2 + 3-phospho-d-glycerate in the mitochondrion. ATP:(R)-glycerate 3-phosphotransferase Glycine, serine and threonine metabolism EC:2.7.1.31, encoded by Glyctk.
- co2 + itaconate c5h4o4 <=> H+ + cis-aconitate in the mitochondrion. Aconitate decarboxylase, encoded by Acod1.
- 4 H+ + h2o + 2-amino-4-hydroxy-6-(erythro-1,2,3-trihydroxypropyl)dihydropteridine triphosphate <=> 2,5-diamino-6-(5-triphosphoryl-3,4-trihydroxy-2-oxopentyl)- amino-4-oxopyrimidine in the cytosol. 2-Amino-4-hydroxy-6-(erythro-1,2,3-trihydroxypropyl) dihydropteridine triphosphate 7,8-8,9-dihydrolase, no gene assigned.
- 4 H+ + 2,5-diaminopyrimidine nucleoside triphosphate <=> 2,5-diamino-6-(5-triphosphoryl-3,4-trihydroxy-2-oxopentyl)- amino-4-oxopyrimidine in the cytosol. GTP 7,8-8,9-dihydrolase, encoded by Ca5a or Ca5b or LOC100752607 or Ca6 or Ca9 or Ca4 or Ca14 or LOC100761433 or Ca8 or Ca7 or Ca13 or Ca1 or Ca12 or Ca3 or Ca2.
- NAD+ + methanol <=> H+ + NADH + formaldehyde in the cytosol. alcohol dehydrogenase (methanol) (EC 1.1.1.244), encoded by LOC100767633 or LOC100756617 or LOC100760081 or LOC100767061 or Adh7 or Adh5 or Adhfe1 or LOC100773005.
- reduced glutathione + formaldehyde <=> s-(hydroxymethyl)glutathione(1-) in the cytosol. S-(hydroxymethyl)glutathione synthase, no gene assigned.
- NAD+ + s-(hydroxymethyl)glutathione(1-) <=> H+ + NADH + s-formylglutathione in the cytosol. S-(hydroxymethyl)glutathione dehydrogenase, encoded by Adh5.
- h2o + atp c10h12n5o13p3 => H+ + adp c10h12n5o10p2 + phosphate in the peroxisome. ATPase, encoded by Atad1.
- 2 hydrogen peroxide => 2 h2o + o2 in the peroxisome. catalase A, peroxisomal (EC 1.11.1.21, 1.11.1.6), encoded by Cat.
- spermidine + l-lysinium(1+) <=> 2 H+ + 1 3 diaminopropane c3h12n2 + deoxyhypusine in the cytosol. Deoxyhypusine Synthase, encoded by Dhps.
- s-adenosyl-l-methionine + dna cytosine <=> s-adenosyl-l-homocysteine + dna 5-methylcytosine + H+ in the nucleus. DNA (cytosine-5-)-methyltransferase (EC 2.1.1.37), encoded by LOC100760192 or LOC100751727.
- H+ + NADPH + FAD => NADP+ + FADH2 in the cytosol. flavin reductase (NADPH) (EC 1.5.1.30, 1.5.1.45), encoded by Blvrb or Blvra.
- NADH + 2 ferricytochrome b5 => H+ + NAD+ + 2 ferrocytochrome b5 in the endoplasmic reticulum. NADH:ferricytochrome-b5 oxidoreductase, encoded by LOC100773531 or LOC100752211 or LOC100765093.
- NADPH + 2 ferricytochrome b5 => H+ + NADP+ + 2 ferrocytochrome b5 in the endoplasmic reticulum. NADPH:ferricytochrome-b5 oxidoreductase, encoded by LOC100760537.
- NADP+ + 5alpha-pregnane-3,20-dione <=> H+ + NADPH + prgstrn c in the cytosol. Transferred to 1.3.1.30 And 1.3.1.22, encoded by Srd5a1 or Srd5a2 or Srd5a3.
- H+ + NADP+ + 2 reduced <=> NADPH + 2 oxidized in the mitochondrion. Ferredoxin:NADP+ Oxidoreductase, encoded by Fdxr.
- atp c10h12n5o13p3 + 2 H+ + propionate (n-c3:0) => diphosphate + propinol adenylate in the cytosol. Propanoate:CoA Synthase, encoded by Acss2 or Aacs.
- CoA + propinol adenylate <=> amp c10h12n5o7p + 2 H+ + propanoyl-coa in the cytosol. Propinol adenylate:CoA ligase (AMP-forming), encoded by Acss2 or Aacs.
- 2 H+ + atp c10h12n5o13p3 + propionate (n-c3:0) => diphosphate + propinol adenylate in the mitochondrion. Propanoate:CoA Synthase, mitochondrial, encoded by Acss2 or Aacs.
- CoA + propinol adenylate <=> 2 H+ + propanoyl-coa + amp c10h12n5o7p in the mitochondrion. Propinol adenylate:CoA ligase (AMP-forming), encoded by Acss2 or Aacs.
- ubiquinone-10 + propanoyl-coa => ubiquinol-10 + acryloyl-coa(4-) in the mitochondrion. Propanoyl Coenzyme A: (Acceptor) 2, 3-Oxidoreductase, encoded by Acadm.
- h2o + inorganic triphosphate => H+ + diphosphate + phosphate in the cytosol. inorganic triphosphatase (EC 3.6.1.25), no gene assigned.
- h2o + diphosphate => H+ + 2 phosphate in the endoplasmic reticulum. inorganic diphosphatase, endoplasmic reticulum (EC 3.6.1.1), encoded by G6pc2 or G6pc3 or G6pc1.
- h2o + diphosphate => H+ + 2 phosphate in the nucleus. inorganic diphosphatase, nuclear (EC 3.6.1.1), encoded by Lhpp.
- hydrogen peroxide + methanol => 2 h2o + formaldehyde in the cytosol. Peroxidase (multiple substrates) (EC 1.11.1.21, 1.11.1.6, 1.11.1.7), encoded by Prdx6 or Epx.
- atp c10h12n5o13p3 + CoA + rtotal c => amp c10h12n5o7p + diphosphate + rtotalcoa c in the cytosol. R group phosphotase 1, no gene assigned.
- atp c10h12n5o13p3 + CoA + r total 3 position => amp c10h12n5o7p + diphosphate + rtotal3coa c in the cytosol. R group phosphotase 3, no gene assigned.
- glycine + succinyl-coa <=> CoA + 2-amino-3-oxoadipate in the mitochondrion. Succinyl Coenzyme A:Glycine C-Succinyl-Transferase (Decarboxylating), encoded by Alas1 or Alas2.
- H+ + 2-amino-3-oxoadipate <=> co2 + 5-amino-4-oxopentanoate in the mitochondrion. Succinyl Coenzyme A:Glycine C-Succinyl-Transferase (Decarboxylating), encoded by Alas1 or Alas2.
- citrate <=> h2o + cis-aconitate(3-); (1z)-prop-1-ene-1,2,3-tricarboxylat in the mitochondrion. citrate hydro-lyase Citrate cycle (TCA cycle) / Glyoxylate and dicarboxylate metabolism EC:4.2.1.4, encoded by Aco2 or Aco1.
- isocitrate <=> h2o + cis-aconitate(3-); (1z)-prop-1-ene-1,2,3-tricarboxylat in the mitochondrion. isocitrate hydro-lyase Citrate cycle (TCA cycle) / Glyoxylate and dicarboxylate metabolism EC:4.2.1.3, encoded by Aco2 or Aco1.
- atp c10h12n5o13p3 + 2 H+ + propionate (n-c3:0) => diphosphate + propinol adenylate in the cytosol. Propanoate:CoA ligase (AMP-forming) Propanoate metabolism EC:6.2.1.1 EC:6.2.1.17, encoded by Acss3 or Acss2 or Acss1.
- 2 H+ + atp c10h12n5o13p3 + propionate (n-c3:0) => diphosphate + propinol adenylate in the mitochondrion. Propanoate:CoA ligase (AMP-forming) Propanoate metabolism EC:6.2.1.1 EC:6.2.1.17, encoded by Acss3 or Acss2 or Acss1.
- h2o + lactose-6p <=> phosphate + lactose c12h22o11 in the extracellular space. Lactose 6-phosphate galactohydrolase, encoded by Glb1.
- h2o + NAD+ + d-glyceraldehyde => 2 H+ + NADH + d-glycerate in the cytosol. Alcohol dehydrogenase (glycerol), encoded by LOC100757658 or Aldh2 or Aldh1b1 or Aldh9a1 or Aldh7a1.
- atp c10h12n5o13p3 + sedoheptulose 7-phosphate => H+ + adp c10h12n5o10p2 + sedoheptulose 1,7-bisphosphate(4-) in the cytosol. Phosphofructokinase (s7p), encoded by Pfkp or Pfkl or Pfkm.
- sedoheptulose 1,7-bisphosphate(4-) <=> dihydroxyacetone phosphate + d-erythrose 4-phosphate in the cytosol. Sedoheptulose 1,7-bisphosphate:D-glyceraldehyde-3-phosphate-lyase, encoded by Aldoa or Aldob or Aldoc.
- Uridine 5'-triphosphate + sedoheptulose 7-phosphate => H+ + udp c9h11n2o12p2 + sedoheptulose 1,7-bisphosphate(4-) in the cytosol. Phosphofructokinase (s7p:UTP), encoded by Pfkp or Pfkl or Pfkm.
- isocitrate + NADP+ <=> H+ + NADPH + oxalatosuccinate(3-) in the peroxisome. Isocitrate:NADP+ oxidoreductase (decarboxylating) Citrate cycle (TCA cycle) EC:1.1.1.42, encoded by Idh1 or Idh2.
- H+ + oxalatosuccinate(3-) <=> 2-oxoglutarate + co2 in the peroxisome. oxalosuccinate carboxy-lyase (peroxisomal) (EC 1.1.1.42), encoded by Idh1 or LOC100761102.
- h2o + NADP+ + phenylacetaldehyde <=> 2 H+ + NADPH + phenylacetic acid in the mitochondrion. Aldehyde:NADP+ oxidoreductase Phenylalanine metabolism EC:1.2.1.5 (EC 1.2.1.19), encoded by Aldh1b1 or Aldh2 or Aldh4a1 or Aldh5a1 or Aldh6a1 or LOC100755596 or LOC100757371 or Aldh1a3.
- h2o + NAD+ + phenylacetaldehyde <=> 2 H+ + NADH + phenylacetic acid in the mitochondrion. Aldehyde dehydrogenase (phenylacetaldehyde, NAD) (EC 1.2.1.39, 1.2.1.5), encoded by Aldh1a3 or LOC100755596 or LOC100761706 or LOC100768654 or LOC100757658 or LOC100757371 or LOC100768367 or Aldh7a1 or Aldh9a1 or Aldh3b2 or Aldh1a2 or LOC100756470 or Aldh8a1.
- h2o + galactosylglycerol <=> d-galactose + glycerol in the extracellular space. Galactosylglycerol galactohydrolase (EC 3.2.1.22), encoded by Gla.
- h2o + gm1-pool <=> d-galactose + gm2-pool in the extracellular space. D-Galactosyl-N-acetyl-D-galactosaminyl-(N-acetylneuraminyl)-D- galactosyl-D-glucosylceramide galactohydrolase EC:3.2.1.23, encoded by Glb1.
- H+ + l-glutamate(1-) + 3-Cyano-L-alanine <=> h2o + gamma-glutamyl-beta-cyanoalanine in the extracellular space. (5-Glutamyl)-peptide:amino-acid 5-glutamyltransferase (EC 2.3.2.2), encoded by Ggt1 or Ggt5 or Ggt6 or Ggt7.
- H+ + l-glutamate(1-) + 3-Cyano-L-alanine <=> co2 + h2o + gamma-glutamyl-3-aminopropiononitrile in the extracellular space. (5-Glutamyl)-peptide:amino-acid 5-glutamyltransferase (EC 2.3.2.2), encoded by Ggt1 or Ggt5 or Ggt6 or Ggt7.
- h2o + 3-ketolactose <=> d-glucose + 3-keto-beta-d-galactose in the extracellular space. 3-Ketolactose galactohydrolase (EC 3.2.1.23), encoded by Glb1.
- h2o + NAD+ + 3,4-dihydroxymandelaldehyde <=> 2 H+ + NADH + 3,4-dihydroxymandelate in the mitochondrion. 3,4-Dihydroxymandelaldehyde:NAD+ oxidoreductase Tyrosine metabolism EC:1.2.1.5, encoded by Aldh2 or LOC100757371 or Aldh1b1 or LOC100755596 or Aldh1a3.
- h2o + NADP+ + 3,4-dihydroxymandelaldehyde <=> 2 H+ + NADPH + 3,4-dihydroxymandelate in the mitochondrion. 3,4-Dihydroxymandelaldehyde:NADP+ oxidoreductase Tyrosine metabolism EC:1.2.1.5, encoded by LOC100755596 or LOC100757371 or Aldh3b2 or Aldh1a3.
- h2o + NAD+ + 3-methoxy-4-hydroxyphenylacetaldehyde <=> 2 H+ + NADH + homovanillate in the mitochondrion. 3-Methoxy-4-hydroxyphenylacetaldehyde:NAD+ oxidoreductase (EC 1.2.1.5), encoded by LOC100755596 or LOC100757371 or Aldh3b2 or Aldh1a3.
- h2o + NADP+ + 3-methoxy-4-hydroxyphenylacetaldehyde <=> 2 H+ + NADPH + homovanillate in the mitochondrion. 3-Methoxy-4-hydroxyphenylacetaldehyde:NADP+ oxidoreductase Tyrosine metabolism EC:1.2.1.5, encoded by Aldh2 or LOC100757371 or Aldh1b1 or LOC100755596 or Aldh1a3.
- h2o + NAD+ + 3-methoxy-4-hydroxyphenylglycolaldehyde <=> 2 H+ + NADH + 3-methoxy-4-hydroxymandelate in the mitochondrion. 3-Methoxy-4-hydroxyphenylglycolaldehyde:NAD+ oxidoreductase Tyrosine metabolism EC:1.2.1.5, encoded by Aldh2 or LOC100757371 or Aldh1b1 or LOC100755596 or Aldh1a3.
- h2o + NADP+ + 3-methoxy-4-hydroxyphenylglycolaldehyde <=> 2 H+ + NADPH + 3-methoxy-4-hydroxymandelate in the mitochondrion. 3-Methoxy-4-hydroxyphenylglycolaldehyde:NADP+ oxidoreductase Tyrosine metabolism EC:1.2.1.5, encoded by Aldh2 or LOC100757371 or Aldh1b1 or LOC100755596 or Aldh1a3.
- 4 H+ + uroporphyrinogen i(8-) => 4 co2 + coproporphyrinogen i in the extracellular space. Uroporphyrinogen decarboxylase (uroporphyrinogen I), encoded by Urod.
- h2o + formamidopyrimidine nucleoside triphosphate <=> 5 H+ + formate + 2,5-diaminopyrimidine nucleoside triphosphate in the cytosol. Formamidopyrimidine nucleoside triphosphate 7,8-8,9-dihydrolase (EC 3.5.4.16), encoded by Gch1.
- h2o + 3-hydroxyisobutyryl coenzyme a => CoA + H+ + 3-hydroxy-2-methylpropanoate in the mitochondrion. 3-Hydroxy-2-Methylpropanoyl Coenzyme A Hydrolase, encoded by Hibch.
- ubiquinone-10 + butanoyl-coa => ubiquinol-10 + crotonoyl-coa in the mitochondrion. Acyl-CoA Oxidase, encoded by Acox3 or Acox1.
- NADP+ + l-gulonate <=> H+ + NADPH + d-glucuronate in the cytosol. RE0383, encoded by Akr1a1 or Akr1b1.
- H+ + hydrogen peroxide + thiocyanate <=> h2o + hypothiocyanite in the cytosol. RE0702, encoded by Lpo.
- H+ + NADH + 5alpha-pregnane-3,20-dione <=> NAD+ + allopregnanolone in the cytosol. RE2154 (EC 1.1), no gene assigned.
- H+ + NADH + o2 + allopregnanolone => h2o + NAD+ + 21-hydroxyallopregnanolone in the cytosol. RE2155, no gene assigned.
- H+ + hydrogen peroxide + chloride <=> h2o + hypochlorous acid in the cytosol. RE2513 (EC 1.11.2.2), encoded by Tpo or Prdx6.
- h2o + gama-cehc-glucuronide <=> H+ + d-glucuronate + gama-carboxyethyl-hydroxychroman in the lysosome. RE2541, encoded by Gusb.
- h2o + alpha-cehc-glucuronide <=> H+ + d-glucuronate + alpha-Cehc in the lysosome. RE3381, encoded by Gusb.
- H+ + NADPH + ubiquinone-10 => NADP+ + ubiquinol-10 in the cytosol. NAD(P)H quinone dehydrogenase 1, encoded by Txnrd1 or Nqo1.
- H+ + NADH + ubiquinone-10 => NAD+ + ubiquinol-10 in the cytosol. NAD(P)H quinone dehydrogenase 2, encoded by Txnrd1 or Nqo1.
- H+ + lipoamide c8h15nos2 + 2 oxoadipate c6h6o5 => co2 + s-glutaryldihydrolipoamide in the mitochondrion. 2-Oxoadipate:lipoamde 2-oxidoreductase(decarboxylating and acceptor-succinylating) (EC 1.2.4.2), encoded by Ogdh or Ogdhl or Dhtkd1.
- CoA + s-glutaryldihydrolipoamide => dihydrolipoamide c8h17nos2 + glutaryl coenzyme a in the mitochondrion. Glutaryl-CoA:dihydrolipoamide S-succinyltransferase Lysine degradation EC:2.3.1.61, encoded by Dlst.
- h2o + NAD+ + 2-methyl-3-oxopropanoate <=> 2 H+ + NADH + methylmalonate in the cytosol. (S)-Methylmalonate semialdehyde:NAD+ oxidoreductase (EC 1.2.1.3), encoded by LOC100757658 or Aldh2 or Aldh1b1 or Aldh9a1 or Aldh7a1.
- h2o + o2 + 2-methyl-3-oxopropanoate => H+ + hydrogen peroxide + methylmalonate in the cytosol. (S)-Methylmalonate semialdehyde:oxygen oxidoreductase (EC 1.2.3.1), encoded by LOC100765484 or LOC113830655.
- h2o + hydroxidodioxidosulfidosulfate(1-) => 2 H+ + sulfate + hydrosulfide in the cytosol. Spontaneous reaction, no gene assigned.
- h2o + [pyruvate dehydrogenase (acetyl-transferring)] phosphate => phosphate + [pyruvate dehydrogenase (acetyl-transferring)] in the cytosol. [Pyruvate Dehydrogenase (Lipoamide)]-Phosphate Phosphohydrolase, encoded by Pdp1 or Pdp2.
- atp c10h12n5o13p3 + [pyruvate dehydrogenase (acetyl-transferring)] => H+ + adp c10h12n5o10p2 + [pyruvate dehydrogenase (acetyl-transferring)] phosphate in the cytosol. ATP:[Pyruvate Dehydrogenase (Lipoamide)] Phosphotransferase, encoded by Pdk4 or Pdk2 or Pdk3 or Pdk1.
- atp c10h12n5o13p3 + protein => adp c10h12n5o10p2 + phosphoprotein in the cytosol. Non-Specific Serine/Threonine Protein Kinase, encoded by Camkk1 or Prkar2b or Map3k14 or Map3k9 or Cdkl3 or Mark4 or Cdkl5 or Camk1g or Dyrk4 or Map4k3 or Clk1 or Prkch or Vrk2 or Map2k3 or Dapk2 or Trio or Mapk9 or Eif2ak2 or Cdk14 or Camk2b or Riok2 or Cdk17 or Wnk1 or Hipk2 or Pkn2 or Map2k4 or Slk or Prkcq or Cdk13 or LOC100756860 or Rock1 or Mast4 or Mapk6 or Tesk2 or Csnk2a2 or Map4k4 or LOC100773612 or Myo3b or Prkaca or Rps6ka6 or Speg or Mark2 or Stk10 or Map3k13 or Nuak1 or Mark3 or Map2k7 or Pak3 or Araf or Mok or Stk17b or Ulk2 or Map3k4 or Mast2 or Eif2ak1 or Nlk or Aurka or Mapkapk5 or Irak3 or Map3k20 or Trpm7 or Map3k1 or LOC100757928 or Srpk1 or Cdc7 or Mast3 or Mknk2 or Mapk1 or Cdkl1 or Vrk1 or Rps6ka5 or Sgk2 or Stk4 or Csnk2a1 or Pak5 or Riok3 or Pim2 or Cdk16 or Stk24 or Mapk3 or Sgk3 or Ripk2 or Ikbkb or Stk3 or Map4k1 or Dmpk or Vrk3 or Aurkc or Dyrk1b or Akt2 or Prkd2 or Mast1 or Cdk6 or Prkag2 or Limk1 or Tgfbr1 or Tesk1 or Mapk8 or Bmpr1a or Map3k8 or Prkar1a or LOC100771767 or LOC100754361 or Hipk3 or Camkk2 or Mak or Mapk14 or Stk38 or Cilk1 or Prpf4b or Ttk or Cert1 or Clk4 or Csnk1a1 or Prkar2a or Mapkapk3 or Acvr2b or Nek4 or Acvr1 or Stk16 or Pask or Stk25 or Prkd3 or Aak1 or Mark1 or Akt3 or Cdk18 or Nek2 or Rps6ka1 or Stk11 or Sgk1 or Trpm6 or Nek6 or Nek9 or Mastl or Acvr2a or Cit or Pkn1 or Cdk2 or Acvr1c or Riok1 or Gtf2f1 or Stk35 or Wnk4 or Prkcg or Map2k2 or Dyrk2 or Pkmyt1 or Eif2ak4 or Ripk3 or Prkcsh or Stk33 or Pak4 or Map3k10 or Pnck or Lats1 or Prkab2 or Raf1 or Prkaa1 or Cdk8 or Dstyk or Dclk1 or Csnk1g2 or Cdk7 or Irak2 or Camk1 or Rock2 or Ern2 or Stk26 or Taok3 or Srpk2 or Map3k7 or Amhr2 or Acvr1b or Nek3 or Rps6kc1 or Cdk9 or Prpf4 or Ripk1 or Nek1 or Map2k5 or LOC100758984 or Cdk15 or LOC100774629 or Cdkl2 or Acvrl1 or Map3k12 or Tssk4 or Pdpk1 or Mink1 or Csnk1d or Mapk4 or Hunk or Akt1 or Plk4 or Map3k6 or Prkacb or Ikbke or Dyrk3 or Map3k21 or Cdc42bpa or Plk2 or Mylk4 or Tlk2 or Cask or Taf1 or Camk2g or Pak1 or LOC100754226 or Chek1 or Taok2 or Lats2 or Csnk1g3 or Nek7 or Uhmk1 or Camk4 or Stk32b or Prkca or Lrrk1 or Tnik or Cdk19 or Cdk20 or Mapk13 or LOC100754771 or Smg1 or Dyrk1a or Braf or Pink1 or Pskh1 or LOC100757073 or LOC100757365 or Pkn3 or Taok1 or Sik3 or Nek8 or Rps6ka4 or Prkaa2 or Tssk3 or Mapkapk2 or Hipk1 or Stk36 or Tgfbr2 or Nuak2 or Prkci or Snrk or Prkcd or Cdk5 or Fastk or Wnk2 or Melk or Stk32c or Ilk or Wee1 or Mapk7 or Prkcb or Plk1 or Cdk12 or Dapk3 or Ulk4 or Map4k2 or Pbk or Mlkl or Stk32a or Bub1 or Map3k2 or Sik2 or Cdk1 or Dclk2 or Prkce or Cdc42bpg or Eif2ak3 or Mos or Map3k11 or Plk3 or Brsk2 or Atr or Rps6kb2 or Clk2 or Ulk1 or Rps6ka3 or Ern1 or Gak or Aurkb or Clk3 or Pak2 or Map3k15 or Mapk15 or Aatk or Limk2 or Camk1d or Ripk4 or LOC100770091 or Chek2 or Prkx or Irak1 or Prkd1 or Srpk3 or Cdk10 or Mapk11 or Bcr or Mapk12 or Prkar1b or Sbk1 or Stk31 or Pik3r4 or Wnk3 or Dapk1 or Nek5 or Map3k5 or Irak4 or Pim3 or Tlk1 or Stk39 or Cdc42bpb or Map3k3 or Bmpr2 or Stk19 or Csnk2b or Cdkl4 or Tssk2 or Stk38l or Tssk1b or Chuk or LOC100766643 or Wee2 or LOC100773089 or Cdk3.
- h2o + phosphoprotein => phosphate + protein in the cytosol. Phosphoprotein Phosphohydrolase, encoded by LOC100761879 or Phlpp2 or Ctdp1 or Ppp2r3a or Ppp2r2c or LOC100760949 or Dusp12 or Phlpp1 or Ssh1 or Ppef1 or Ppm1f or Cdkn3 or Ppm1a or Ppp2cb or Ppp3cb or Ptpmt1 or Dusp16 or Epm2a or Dusp22 or Ppm1g or Ppp6c or Ppp1r3c or Dusp1 or Dusp4 or Ppp3cc or Rpap2 or Styxl1 or Dusp9 or Ppp1r1b or Ilkap or Dusp26 or Ppp1r1a or Ppp2r1b or Ppm1b or Dusp5 or LOC100752571 or Dusp6 or Ssh2 or Dusp10 or Dusp11 or Ctdsp1 or Ctdspl or Dusp15 or Ppp4c or Ppp1r3a or Ppp2r2b or Dusp2 or Dusp23 or Dusp14 or Dusp19 or Ppm1k or Dusp7 or Ppm1m or Ublcp1 or Dusp18 or Ppm1d or Ppp1ca or Ssh3 or Ppm1e or Ctdsp2 or Ppp1r2 or Dusp8 or Dusp28 or Dusp29 or LOC100755361 or Styxl2 or Ppp1cb or Ppp3r1 or Ppp2r2a or Pgam5.
- NADH + 2 ferricytochrome b5 => H+ + NAD+ + 2 ferrocytochrome b5 in the cytosol. NADH:Ferricytochrome-B5 Oxidoreductase, encoded by LOC100773531 or LOC100752211 or LOC100765093.
- 2 H+ + o2 + stearoyl-coa (n-c18:0coa) + 2 ferrocytochrome b5 => 2 h2o + octadecenoyl-coa (n-c18:1coa) + 2 ferricytochrome b5 in the cytosol. Steroyl Coenzyme A, Hydrogen-Donor:Oxygen Oxidoreductase Polyunsaturated Fatty Acid Biosynthesis, encoded by LOC100750890 or Scd5.
- CoA + acetyl adenylate => amp c10h12n5o7p + H+ + acetyl-coa in the cytosol. Acetyl adenylate:CoA ligase (AMP-forming) Pyruvate metabolism EC:6.2.1.1, encoded by Acss2 or Acss1.
- H+ + acetyl-coa + n-acetylneuraminate => CoA + n-acetyl-7-o-acetylneuraminate in the cytosol. sialate O-acetyltransferase, encoded by Casd1.
- h2o + n-acetyl-7-o-acetylneuraminate => 2 H+ + acetate + n-acetylneuraminate in the cytosol. N-Acyl-O-Acetylneuraminate O-Acetylesterase, encoded by Siae.
- atp c10h12n5o13p3 + H+ + acetate => diphosphate + acetyl adenylate in the cytosol. Acetate:CoA ligase (AMP-forming) Pyruvate metabolism EC:6.2.1.1, encoded by Acss2 or Acss1.
- chsterol c + palmitoyl-coa (n-c16:0coa) => CoA + cholesterol-ester-palm in the endoplasmic reticulum. EC:2.3.1.26, encoded by Soat1 or Soat2.
- h2o + cholesterol-ester-palm => H+ + chsterol c + hexadecanoate (n-c16:0) in the endoplasmic reticulum. EC:3.1.1.13, encoded by Lipa or Cel.
- chsterol c + trans-hexadec-2-enoyl-coa => CoA + cholesterol-ester-palmn in the endoplasmic reticulum. EC:2.3.1.26, encoded by Soat1 or Soat2.
- h2o + cholesterol-ester-palmn => H+ + chsterol c + hexadecenoate (n-c16:1) in the endoplasmic reticulum. EC:3.1.1.13, encoded by Lipa or Cel or Soat1 or Soat2.
- chsterol c + stearoyl-coa (n-c18:0coa) => CoA + cholest-5-en-3beta-yl octadecanoate in the endoplasmic reticulum. Sterol O-Acyltransferase, encoded by Soat1 or Soat2.
- h2o + cholest-5-en-3beta-yl octadecanoate => H+ + chsterol c + octadecanoate (n-c18:0) in the endoplasmic reticulum. Sterol Esterase, encoded by Lipa or Cel.
- chsterol c + octadecenoyl-coa (n-c18:1coa) => CoA + cholesterol-ester-ol in the endoplasmic reticulum. EC:2.3.1.26, encoded by Soat1 or Soat2.
- h2o + cholesterol-ester-ol => H+ + chsterol c + octadecenoate (n-c18:1) in the endoplasmic reticulum. EC:3.1.1.13, encoded by Soat1 or Soat2 or Lipa or Cel.
- chsterol c + linoleic coenzyme a => CoA + Cholesteryl linoleate in the endoplasmic reticulum. EC:2.3.1.26, encoded by Soat1 or Soat2.
- h2o + Cholesteryl linoleate => H+ + chsterol c + Linoleic Acid in the endoplasmic reticulum. EC:3.1.1.13, encoded by Soat1 or Soat2 or Lipa or Cel.
- chsterol c + gamma-linolenoyl-coa => CoA + cholesterol-ester-ala in the endoplasmic reticulum. EC:2.3.1.26, encoded by Soat1 or Soat2.
- h2o + cholesterol-ester-ala => H+ + chsterol c + alpha-linolenic acid, c18:3, n-3 in the endoplasmic reticulum. EC:3.1.1.13, encoded by Soat1 or Soat2 or Lipa or Cel.
- chsterol c + gamma-linolenoyl-coa => CoA + cholesterol-ester-gla in the endoplasmic reticulum. EC:2.3.1.26, encoded by Soat1 or Soat2.
- h2o + cholesterol-ester-gla => H+ + chsterol c + gamma-linolenic acid in the endoplasmic reticulum. EC:3.1.1.13, encoded by Soat1 or Soat2 or Lipa or Cel.
- chsterol c + c20:4-coa => CoA + cholesteryl arachidonate, cholesterol-ester (20:4, delta 5,8,11,14) in the endoplasmic reticulum. EC:2.3.1.26, encoded by Soat1 or Soat2.
- h2o + cholesteryl arachidonate, cholesterol-ester (20:4, delta 5,8,11,14) => H+ + chsterol c + arachidonic acid in the endoplasmic reticulum. EC:3.1.1.13, encoded by Soat1 or Soat2 or Lipa or Cel.
- chsterol c + 9-octadecenoyl-coa; cis-9-octadecenoyl-coa => CoA + cholesterol-ester-ol in the endoplasmic reticulum. EC:2.3.1.26, encoded by Soat1 or Soat2.
- h2o + dadp c10h12n5o9p2 + oxidized thioredoxin => adp c10h12n5o10p2 + reduced thioredoxin in the mitochondrion. 2-Deoxyuridine 5-Diphosphate:Oxidized-Thioredoxin 2-Oxidoreductase, encoded by Rrm2b and Rrm1 and Rrm2.
- NADP+ + reduced thioredoxin => H+ + NADPH + oxidized thioredoxin in the mitochondrion. NADPH:Oxidized-Thioredoxin Oxidoreductase, encoded by Txnrd2 or Txnrd1.